NADH to cytochrome bo oxidase electron transfer I in an organism or community that the file does not name
Subsystem of output (mishakula-group/BioEMMA_article), a genome-scale metabolic model of an organism or community that the file does not name. It holds 13 reactions and 16 genes.

1. quinone reductase, EC 7.1.1.2, 1.6.5.3
   H+ + NADH + Menaquinone 7 → NAD + mql7  (cytosol)
   Genes: GJPNBCKF_02683 or GJPNBCKF_03154 or GJPNBCKF_03606

2. NADH:ubiquinone oxidoreductase, EC 1.6.5.9
   H+ + NADH + Q → NAD + QH2  (cytosol)
   Genes: (GJPNBCKF_01001 and GJPNBCKF_01002 and GJPNBCKF_01003 and GJPNBCKF_01005 and (GJPNBCKF_01006 or GJPNBCKF_01013) and GJPNBCKF_01007 and GJPNBCKF_01008 and GJPNBCKF_01009 and GJPNBCKF_01010 and GJPNBCKF_01011 and GJPNBCKF_01012 and GJPNBCKF_01385) or GJPNBCKF_03154

3. NADH dehydrogenase (ubiquinone-8 & 3 protons) (periplasm), EC 7.1.1.2, 1.6.5.3
   5 H+ [cytosol] + NADH [cytosol] + Ubiquinone-8 [cytosol] ⇌ NAD [cytosol] + 4 H+ [extracellular space] + Ubiquinol-8 [cytosol]
   Genes: GJPNBCKF_03154

4. dihydronicotinamide adenine dinucleotide-coenzyme Q reductase, EC 7.1.1.2, 1.6.5.3
   H+ + NADH + Ubiquinone-8 → NAD + Ubiquinol-8  (cytosol)
   Genes: GJPNBCKF_03154

5. Complex I dehydrogenase, EC 7.1.1.2, 1.6.5.3
   H+ + NADH + Ubiquinone-6 → NAD + Ubiquinol-6  (cytosol)
   Genes: GJPNBCKF_03154

6. NADH dehydrogenase (menaquinone-7 & 4 protons), EC 7.1.1.2, 1.6.5.3
   5 H+ [cytosol] + NADH [cytosol] + Menaquinone 7 [cytosol] → NAD [cytosol] + 4 H+ [extracellular space] + mql7 [cytosol]
   Genes: GJPNBCKF_03154

7. NADH dehydrogenase (methylmenaquinone-7 & 4 protons), EC 7.1.1.2, 1.6.5.3
   5 H+ [cytosol] + NADH [cytosol] + methylmenaquinone 7 [cytosol] ⇌ NAD [cytosol] + 4 H+ [extracellular space] + methymenaquinol 7 [cytosol]
   Genes: GJPNBCKF_03154

8. NADH dehydrogenase (menaquinone-8 & 0 protons), EC 7.1.1.2, 1.6.5.3
   H+ + NADH + Menaquinone 8 → NAD + Menaquinol 8  (cytosol)
   Genes: GJPNBCKF_03154

9. NADH dehydrogenase (menaquinone-8 & 3 protons) (periplasm), EC 7.1.1.2, 1.6.5.3
   NAD [cytosol] + 3 H+ [extracellular space] + Menaquinol 8 [cytosol] → 4 H+ [cytosol] + NADH [cytosol] + Menaquinone 8 [cytosol]
   Genes: GJPNBCKF_03154

10. NADH dehydrogenase (menaquinone-8 & 2 protons), EC 7.1.1.2, 1.6.5.3
   3 H+ [cytosol] + NADH [cytosol] + Menaquinone 8 [cytosol] → NAD [cytosol] + 2 H+ [extracellular space] + Menaquinol 8 [cytosol]
   Genes: GJPNBCKF_03154

11. NADH dehydrogenase (demethylmenaquinone-8 & 3 protons) (periplasm), EC 7.1.1.2, 1.6.5.3
   NAD [cytosol] + 3 H+ [extracellular space] + 2-Demethylmenaquinol 8 [cytosol] → 4 H+ [cytosol] + NADH [cytosol] + 2-Demethylmenaquinone 8 [cytosol]
   Genes: GJPNBCKF_03154

12. quinone reductase, EC 7.1.1.2, 1.6.5.3
   H+ + NADH + 2-Demethylmenaquinone 8 → NAD + 2-Demethylmenaquinol 8  (cytosol)
   Genes: GJPNBCKF_02683 or GJPNBCKF_03154 or GJPNBCKF_03606

13. NADH dehydrogenase (demethylmenaquinone-8 & 2.8 protons), EC 7.1.1.2, 1.6.5.3
   3.8 H+ [cytosol] + NADH [cytosol] + 2-Demethylmenaquinone 8 [cytosol] → NAD [cytosol] + 2.8 H+ [extracellular space] + 2-Demethylmenaquinol 8 [cytosol]
   Genes: GJPNBCKF_03154